Pyruvate metabolism in Streptococcus pneumoniae GA07914
Subsystem of AGORA2 Streptococcus pneumoniae GA07914, a genome-scale metabolic model of Streptococcus pneumoniae GA07914, version 2.01. It holds 15 reactions and 18 genes.

- Acetaldehyde + CoA + NAD+ ⇌ Acetyl-CoA + H+ + NADH in the cytosol. acetaldehyde dehydrogenase (acetylating) (EC 1.2.1.10), encoded by CN50_RS12265.
- Acetyl-CoA + Carboxybiotin-carboxyl-carrier protein → Holocarboxylase (biotin covalent bound to Lys residue of apoC) + Malonyl-CoA in the cytosol. Acetyl-CoA:carbon-dioxide ligase (ADP-forming) (EC 6.4.1.2), encoded by CN50_RS04870 and CN50_RS04865.
- Acetyl-CoA + phosphate ⇌ Acetyl phosphate + CoA in the cytosol. phosphotransacetylase (EC 2.3.1.8), encoded by CN50_RS07925.
- Acetate + ATP ⇌ Acetyl phosphate + ADP in the cytosol. acetate kinase (EC 2.7.2.1), encoded by CN50_RS12350.
- D-Glyceraldehyde + H+ + NADH ⇌ Glycerol + NAD+ in the cytosol. alcohol dehydrogenase (glycerol) (EC 1.1.1.1), encoded by CN50_RS11270 or CN50_RS04330 or CN50_RS12265.
- H2O + (S)-lactaldehyde + NAD+ → 2 H+ + L-lactate + NADH in the cytosol. Lactaldehyde Dehydrogenase (EC 1.2.1.22), encoded by CN50_RS13010.
- 2 Ferricytochrome c + L-lactate → 2 Ferrocytochrome C + 2 H+ + Pyruvate in the cytosol. L-Lactate dehydrogenase, irreversible, encoded by CN50_RS08385.
- CoA + Pyruvate → Acetyl-CoA + Formate in the cytosol. pyruvate formate lyase (EC 2.3.1.54), encoded by (CN50_RS04170 or CN50_RS05020) or (CN50_RS04140 or CN50_RS11945).
- H+ + O2 + phosphate + Pyruvate → Acetyl phosphate + CO2 + Hydrogen peroxide in the cytosol. pyruvate oxidase (EC 1.2.3.3), encoded by CN50_RS06160.
- L-lactate + Ubiquinone-8 → Pyruvate + Ubiquinol-8 in the cytosol. L-Lactate dehydrogenase (ubiquinone) (EC 1.1.2.3), encoded by CN50_RS08385.
- L-lactate + Menaquinone 8 → Menaquinol 8 + Pyruvate in the cytosol. L-Lactate dehydrogenase (menaquinone) (EC 1.1.2.3), encoded by CN50_RS08385.
- H+ + Oxaloacetate + phosphate ⇌ CO2 + H2O + Phosphoenolpyruvate in the cytosol. phosphoenolpyruvate carboxylase, reversible (EC 4.1.1.31), encoded by CN50_RS07775.
- glycerone + Phosphoenolpyruvate → Dihydroxyacetone phosphate + Pyruvate in the cytosol. Dihydroxyacetone phosphotransferase (EC 2.7.1.121), encoded by CN50_RS08180 or CN50_RS08180.
- H2O + (R)-S-lactoylglutathionate(1-) → Reduced glutathione + H+ + D-lactate in the cytosol. Hydroxyacylglutathione Hydrolase (EC 3.1.2.6), encoded by CN50_RS10260.
- Reduced glutathione + methylglyoxal → (R)-S-lactoylglutathionate(1-) in the cytosol. Lactoylglutathione Lyase (EC 4.4.1.5), encoded by CN50_RS07270.